ecModel (SysBioChalmers/EnzymeConstrained_humanModels): Glycosphingolipid metabolism
Organism: Homo sapiens
202 reactions and 78 genes.

1. (arm)
   glucosylceramide pool + H2O => pmet_HMR_0787  (lysosome)
   Genes: GBA1 or SAPCD1

2. (No1)
   7.9365e-06 prot_P04062 [extracellular] + pmet_HMR_0787 [lysosome] => ceramide pool [lysosome] + glucose [lysosome]
   Genes: GBA1

3. (No2)
   pmet_HMR_0787 [lysosome] + 7.9365e-06 prot_Q5SSQ6 [extracellular] => ceramide pool [lysosome] + glucose [lysosome]
   Genes: SAPCD1

4. (No1)
   dehydroepiandrosterone sulfate [cytosol] + H2O [cytosol] + 4.2867e-05 prot_P08842 [extracellular] => dehydroepiandrosterone [cytosol] + H+ [cytosol] + sulfate [cytosol]
   Genes: STS

5. (arm)
   H2O + SM pool => pmet_HMR_0797  (lysosome)
   Genes: SMPD3 or SMPD2 or SMPD4 or SMPD1 or ENPP7

6. (No1)
   6.193e-07 prot_Q9NY59 [extracellular] + pmet_HMR_0797 [lysosome] => ceramide pool [lysosome] + H+ [lysosome] + phosphocholine [lysosome]
   Genes: SMPD3

7. (No2)
   6.193e-07 prot_O60906 [extracellular] + pmet_HMR_0797 [lysosome] => ceramide pool [lysosome] + H+ [lysosome] + phosphocholine [lysosome]
   Genes: SMPD2

8. (No3)
   6.193e-07 prot_Q9NXE4 [extracellular] + pmet_HMR_0797 [lysosome] => ceramide pool [lysosome] + H+ [lysosome] + phosphocholine [lysosome]
   Genes: SMPD4

9. (No4)
   6.193e-07 prot_P17405 [extracellular] + pmet_HMR_0797 [lysosome] => ceramide pool [lysosome] + H+ [lysosome] + phosphocholine [lysosome]
   Genes: SMPD1

10. (No5)
   6.193e-07 prot_Q6UWV6 [extracellular] + pmet_HMR_0797 [lysosome] => ceramide pool [lysosome] + H+ [lysosome] + phosphocholine [lysosome]
   Genes: ENPP7

11. (arm)
   globoside + H2O => pmet_HMR_0808  (lysosome)
   Genes: HEXB or HEXD or HEXA

12. (No1)
   2.0032e-07 prot_P07686 [extracellular] + pmet_HMR_0808 [lysosome] => globotriaosylceramide [lysosome] + N-acetylgalactosamine [lysosome]
   Genes: HEXB

13. (arm)
   globotriaosylceramide + H2O => pmet_HMR_0804  (lysosome)
   Genes: HEXB or HEXD or HEXA

14. (No1)
   2.0032e-07 prot_P07686 [extracellular] + pmet_HMR_0804 [lysosome] => galactose [lysosome] + LacCer pool [lysosome]
   Genes: HEXB

15. (No2)
   2.0032e-07 prot_Q8WVB3 [extracellular] + pmet_HMR_0804 [lysosome] => galactose [lysosome] + LacCer pool [lysosome]
   Genes: HEXD

16. (No3)
   2.0032e-07 prot_P06865 [extracellular] + pmet_HMR_0804 [lysosome] => galactose [lysosome] + LacCer pool [lysosome]
   Genes: HEXA

17. (No2)
   2.0032e-07 prot_Q8WVB3 [extracellular] + pmet_HMR_0808 [lysosome] => globotriaosylceramide [lysosome] + N-acetylgalactosamine [lysosome]
   Genes: HEXD

18. (No3)
   2.0032e-07 prot_P06865 [extracellular] + pmet_HMR_0808 [lysosome] => globotriaosylceramide [lysosome] + N-acetylgalactosamine [lysosome]
   Genes: HEXA

19. (arm)
   GM1 + H2O => pmet_HMR_0832  (lysosome)
   Genes: LCT or GLB1L or GLB1 or TMPPE

20. (No1)
   1.6276e-06 prot_P09848 [extracellular] + pmet_HMR_0832 [lysosome] => galactose [lysosome] + GM2 [lysosome]
   Genes: LCT

21. HMR 0835
   GM2 + GM2A => GM2A-GM2  (lysosome)
   Genes: GM2A

22. (arm)
   GM2A-GM2 + H2O => pmet_HMR_0836  (lysosome)
   Genes: HEXB or HEXD or HEXA

23. (No1)
   2.0032e-07 prot_P07686 [extracellular] + pmet_HMR_0836 [lysosome] => GM2A [lysosome] + GM3 [lysosome] + N-acetylgalactosamine [lysosome]
   Genes: HEXB

24. (arm)
   GM3 + H2O => pmet_HMR_0826  (lysosome)
   Genes: NEU2 or NEU3 or NEU4 or NEU1

25. (No1)
   1.2077e-05 prot_Q9Y3R4 [extracellular] + pmet_HMR_0826 [lysosome] => LacCer pool [lysosome] + N-acetylneuraminate [lysosome]
   Genes: NEU2

26. (No2)
   1.2077e-05 prot_Q9UQ49 [extracellular] + pmet_HMR_0826 [lysosome] => LacCer pool [lysosome] + N-acetylneuraminate [lysosome]
   Genes: NEU3

27. (No3)
   1.2077e-05 prot_Q8WWR8 [extracellular] + pmet_HMR_0826 [lysosome] => LacCer pool [lysosome] + N-acetylneuraminate [lysosome]
   Genes: NEU4

28. (No4)
   1.2077e-05 prot_Q99519 [extracellular] + pmet_HMR_0826 [lysosome] => LacCer pool [lysosome] + N-acetylneuraminate [lysosome]
   Genes: NEU1

29. (No2)
   2.0032e-07 prot_Q8WVB3 [extracellular] + pmet_HMR_0836 [lysosome] => GM2A [lysosome] + GM3 [lysosome] + N-acetylgalactosamine [lysosome]
   Genes: HEXD

30. (No3)
   2.0032e-07 prot_P06865 [extracellular] + pmet_HMR_0836 [lysosome] => GM2A [lysosome] + GM3 [lysosome] + N-acetylgalactosamine [lysosome]
   Genes: HEXA

31. (No2)
   6.2704e-07 prot_Q6UWU2 [extracellular] + pmet_HMR_0832 [lysosome] => galactose [lysosome] + GM2 [lysosome]
   Genes: GLB1L

32. (No3)
   1.9069e-06 prot_P16278 [extracellular] + pmet_HMR_0832 [lysosome] => galactose [lysosome] + GM2 [lysosome]
   Genes: GLB1

33. (No4)
   2.2011e-08 prot_Q6ZT21 [extracellular] + pmet_HMR_0832 [lysosome] => galactose [lysosome] + GM2 [lysosome]
   Genes: TMPPE

34. (No1)
   H2O [lysosome] + psychosine [lysosome] + 0.00018275 prot_P54803 [extracellular] => galactose [lysosome] + sphingosine [lysosome]
   Genes: GALC

35. (No1)
   ceramide pool [cytosol] + UDP-galactose [cytosol] + 0.015246 prot_Q16880 [extracellular] => D-galactosyl-N-acylsphingosine [cytosol] + H+ [cytosol] + UDP [cytosol]
   Genes: UGT8

36. (arm)
   D-galactosyl-N-acylsphingosine + UDP-galactose => pmet_HMR_0924  (cytosol)
   Genes: GLT8D1 or B4GALT7 or PIGV or PIGB or POMGNT1 or B4GALT1 or UGGT2 or GALNTL5 or GALNT7 or B4GALT2 or A4GNT or B4GALT6 or PIGZ or GLT8D2 or B4GALT4 or GCNT7 or STT3A or UGGT1 or B4GALNT3 or PIGM or OGT or GBGT1 or B3GNT7 or B4GALT5 or B4GALT3 or B3GALT2 or B3GALNT2 or POGLUT1 or STT3B or B4GALNT2 or MGAT5B or B3GNT2 or B3GALT1 or FUT9 or POFUT3 or QTGAL or B3GNT4 or B3GNT5 or B3GNT8 or B3GNT3 or FUT7 or B4GALNT4 or B3GALT5 or B3GLCT or ENSG00000189366 or FUT4 or POFUT4 or B3GNT6 or GLT6D1 or MGAT4D or B3GNT9 or ALG1L2

37. (No1)
   5.4616e-08 prot_Q68CQ7 [extracellular] + pmet_HMR_0924 [cytosol] => digalactosylceramide [cytosol] + H+ [cytosol] + UDP [cytosol]
   Genes: GLT8D1

38. (No2)
   5.4616e-08 prot_Q9UBV7 [extracellular] + pmet_HMR_0924 [cytosol] => digalactosylceramide [cytosol] + H+ [cytosol] + UDP [cytosol]
   Genes: B4GALT7

39. (No3)
   5.4616e-08 prot_Q9NUD9 [extracellular] + pmet_HMR_0924 [cytosol] => digalactosylceramide [cytosol] + H+ [cytosol] + UDP [cytosol]
   Genes: PIGV

40. (No4)
   5.4616e-08 prot_Q92521 [extracellular] + pmet_HMR_0924 [cytosol] => digalactosylceramide [cytosol] + H+ [cytosol] + UDP [cytosol]
   Genes: PIGB

41. (No5)
   5.4616e-08 prot_Q8WZA1 [extracellular] + pmet_HMR_0924 [cytosol] => digalactosylceramide [cytosol] + H+ [cytosol] + UDP [cytosol]
   Genes: POMGNT1

42. (No6)
   5.4616e-08 prot_P15291 [extracellular] + pmet_HMR_0924 [cytosol] => digalactosylceramide [cytosol] + H+ [cytosol] + UDP [cytosol]
   Genes: B4GALT1

43. (No7)
   5.4616e-08 prot_Q9NYU1 [extracellular] + pmet_HMR_0924 [cytosol] => digalactosylceramide [cytosol] + H+ [cytosol] + UDP [cytosol]
   Genes: UGGT2

44. (No8)
   5.4616e-08 prot_Q7Z4T8 [extracellular] + pmet_HMR_0924 [cytosol] => digalactosylceramide [cytosol] + H+ [cytosol] + UDP [cytosol]
   Genes: GALNTL5

45. (No9)
   5.4616e-08 prot_Q86SF2 [extracellular] + pmet_HMR_0924 [cytosol] => digalactosylceramide [cytosol] + H+ [cytosol] + UDP [cytosol]
   Genes: GALNT7

46. (No10)
   5.4616e-08 prot_O60909 [extracellular] + pmet_HMR_0924 [cytosol] => digalactosylceramide [cytosol] + H+ [cytosol] + UDP [cytosol]
   Genes: B4GALT2

47. (No11)
   5.4616e-08 prot_Q9UNA3 [extracellular] + pmet_HMR_0924 [cytosol] => digalactosylceramide [cytosol] + H+ [cytosol] + UDP [cytosol]
   Genes: A4GNT

48. (No12)
   5.4616e-08 prot_Q9UBX8 [extracellular] + pmet_HMR_0924 [cytosol] => digalactosylceramide [cytosol] + H+ [cytosol] + UDP [cytosol]
   Genes: B4GALT6

49. (No13)
   5.4616e-08 prot_Q86VD9 [extracellular] + pmet_HMR_0924 [cytosol] => digalactosylceramide [cytosol] + H+ [cytosol] + UDP [cytosol]
   Genes: PIGZ

50. (No14)
   5.4616e-08 prot_Q9H1C3 [extracellular] + pmet_HMR_0924 [cytosol] => digalactosylceramide [cytosol] + H+ [cytosol] + UDP [cytosol]
   Genes: GLT8D2

51. (No15)
   7.716e-05 prot_O60513 [extracellular] + pmet_HMR_0924 [cytosol] => digalactosylceramide [cytosol] + H+ [cytosol] + UDP [cytosol]
   Genes: B4GALT4

52. (No16)
   5.4616e-08 prot_Q6ZNI0 [extracellular] + pmet_HMR_0924 [cytosol] => digalactosylceramide [cytosol] + H+ [cytosol] + UDP [cytosol]
   Genes: GCNT7

53. (No17)
   0.024172 prot_P46977 [extracellular] + pmet_HMR_0924 [cytosol] => digalactosylceramide [cytosol] + H+ [cytosol] + UDP [cytosol]
   Genes: STT3A

54. (No18)
   5.4616e-08 prot_Q9NYU2 [extracellular] + pmet_HMR_0924 [cytosol] => digalactosylceramide [cytosol] + H+ [cytosol] + UDP [cytosol]
   Genes: UGGT1

55. (No19)
   5.4616e-08 prot_Q6L9W6 [extracellular] + pmet_HMR_0924 [cytosol] => digalactosylceramide [cytosol] + H+ [cytosol] + UDP [cytosol]
   Genes: B4GALNT3

56. (No20)
   5.4616e-08 prot_Q9H3S5 [extracellular] + pmet_HMR_0924 [cytosol] => digalactosylceramide [cytosol] + H+ [cytosol] + UDP [cytosol]
   Genes: PIGM

57. (No21)
   0.00011201 prot_O15294 [extracellular] + pmet_HMR_0924 [cytosol] => digalactosylceramide [cytosol] + H+ [cytosol] + UDP [cytosol]
   Genes: OGT

58. (No22)
   5.4616e-08 prot_Q8N5D6 [extracellular] + pmet_HMR_0924 [cytosol] => digalactosylceramide [cytosol] + H+ [cytosol] + UDP [cytosol]
   Genes: GBGT1

59. (No23)
   5.4616e-08 prot_Q8NFL0 [extracellular] + pmet_HMR_0924 [cytosol] => digalactosylceramide [cytosol] + H+ [cytosol] + UDP [cytosol]
   Genes: B3GNT7

60. (No24)
   5.4616e-08 prot_O43286 [extracellular] + pmet_HMR_0924 [cytosol] => digalactosylceramide [cytosol] + H+ [cytosol] + UDP [cytosol]
   Genes: B4GALT5

61. (No25)
   5.4616e-08 prot_O60512 [extracellular] + pmet_HMR_0924 [cytosol] => digalactosylceramide [cytosol] + H+ [cytosol] + UDP [cytosol]
   Genes: B4GALT3

62. (No26)
   5.4616e-08 prot_O43825 [extracellular] + pmet_HMR_0924 [cytosol] => digalactosylceramide [cytosol] + H+ [cytosol] + UDP [cytosol]
   Genes: B3GALT2

63. (No27)
   5.4616e-08 prot_Q8NCR0 [extracellular] + pmet_HMR_0924 [cytosol] => digalactosylceramide [cytosol] + H+ [cytosol] + UDP [cytosol]
   Genes: B3GALNT2

64. (No28)
   0.0076523 prot_Q8NBL1 [extracellular] + pmet_HMR_0924 [cytosol] => digalactosylceramide [cytosol] + H+ [cytosol] + UDP [cytosol]
   Genes: POGLUT1

65. (No29)
   0.024172 prot_Q8TCJ2 [extracellular] + pmet_HMR_0924 [cytosol] => digalactosylceramide [cytosol] + H+ [cytosol] + UDP [cytosol]
   Genes: STT3B

66. (No30)
   5.4616e-08 prot_Q8NHY0 [extracellular] + pmet_HMR_0924 [cytosol] => digalactosylceramide [cytosol] + H+ [cytosol] + UDP [cytosol]
   Genes: B4GALNT2

67. (No31)
   1.3774e-06 prot_Q3V5L5 [extracellular] + pmet_HMR_0924 [cytosol] => digalactosylceramide [cytosol] + H+ [cytosol] + UDP [cytosol]
   Genes: MGAT5B

68. (No32)
   0.0015694 prot_Q9NY97 [extracellular] + pmet_HMR_0924 [cytosol] => digalactosylceramide [cytosol] + H+ [cytosol] + UDP [cytosol]
   Genes: B3GNT2

69. (No33)
   5.4616e-08 prot_Q9Y5Z6 [extracellular] + pmet_HMR_0924 [cytosol] => digalactosylceramide [cytosol] + H+ [cytosol] + UDP [cytosol]
   Genes: B3GALT1

70. (No34)
   5.4616e-08 prot_Q9Y231 [extracellular] + pmet_HMR_0924 [cytosol] => digalactosylceramide [cytosol] + H+ [cytosol] + UDP [cytosol]
   Genes: FUT9

71. (No35)
   5.4616e-08 prot_Q6P4F1 [extracellular] + pmet_HMR_0924 [cytosol] => digalactosylceramide [cytosol] + H+ [cytosol] + UDP [cytosol]
   Genes: POFUT3

72. (No36)
   5.4616e-08 prot_Q67FW5 [extracellular] + pmet_HMR_0924 [cytosol] => digalactosylceramide [cytosol] + H+ [cytosol] + UDP [cytosol]
   Genes: QTGAL

73. (No37)
   0.0015694 prot_Q9C0J1 [extracellular] + pmet_HMR_0924 [cytosol] => digalactosylceramide [cytosol] + H+ [cytosol] + UDP [cytosol]
   Genes: B3GNT4

74. (No38)
   5.4616e-08 prot_Q9BYG0 [extracellular] + pmet_HMR_0924 [cytosol] => digalactosylceramide [cytosol] + H+ [cytosol] + UDP [cytosol]
   Genes: B3GNT5

75. (No39)
   5.4616e-08 prot_Q7Z7M8 [extracellular] + pmet_HMR_0924 [cytosol] => digalactosylceramide [cytosol] + H+ [cytosol] + UDP [cytosol]
   Genes: B3GNT8

76. (No40)
   0.0015694 prot_Q9Y2A9 [extracellular] + pmet_HMR_0924 [cytosol] => digalactosylceramide [cytosol] + H+ [cytosol] + UDP [cytosol]
   Genes: B3GNT3

77. (No41)
   5.4616e-08 prot_Q11130 [extracellular] + pmet_HMR_0924 [cytosol] => digalactosylceramide [cytosol] + H+ [cytosol] + UDP [cytosol]
   Genes: FUT7

78. (No42)
   5.4616e-08 prot_Q76KP1 [extracellular] + pmet_HMR_0924 [cytosol] => digalactosylceramide [cytosol] + H+ [cytosol] + UDP [cytosol]
   Genes: B4GALNT4

79. (No43)
   5.4616e-08 prot_Q9Y2C3 [extracellular] + pmet_HMR_0924 [cytosol] => digalactosylceramide [cytosol] + H+ [cytosol] + UDP [cytosol]
   Genes: B3GALT5

80. (No44)
   5.4616e-08 prot_Q6Y288 [extracellular] + pmet_HMR_0924 [cytosol] => digalactosylceramide [cytosol] + H+ [cytosol] + UDP [cytosol]
   Genes: B3GLCT

81. (No45)
   5.4616e-08 prot_Q6GMV1 [extracellular] + pmet_HMR_0924 [cytosol] => digalactosylceramide [cytosol] + H+ [cytosol] + UDP [cytosol]
   Genes: ENSG00000189366

82. (No46)
   5.4616e-08 prot_P22083 [extracellular] + pmet_HMR_0924 [cytosol] => digalactosylceramide [cytosol] + H+ [cytosol] + UDP [cytosol]
   Genes: FUT4

83. (No47)
   5.4616e-08 prot_Q495W5 [extracellular] + pmet_HMR_0924 [cytosol] => digalactosylceramide [cytosol] + H+ [cytosol] + UDP [cytosol]
   Genes: POFUT4

84. (No48)
   3.9739 prot_Q6ZMB0 [extracellular] + pmet_HMR_0924 [cytosol] => digalactosylceramide [cytosol] + H+ [cytosol] + UDP [cytosol]
   Genes: B3GNT6

85. (No49)
   5.4616e-08 prot_Q7Z4J2 [extracellular] + pmet_HMR_0924 [cytosol] => digalactosylceramide [cytosol] + H+ [cytosol] + UDP [cytosol]
   Genes: GLT6D1

86. (No50)
   5.4616e-08 prot_A6NG13 [extracellular] + pmet_HMR_0924 [cytosol] => digalactosylceramide [cytosol] + H+ [cytosol] + UDP [cytosol]
   Genes: MGAT4D

87. (No1)
   ceramide pool [Golgi apparatus] + UDP-galactose [Golgi apparatus] + 0.015246 prot_Q16880 [extracellular] => D-galactosyl-N-acylsphingosine [Golgi apparatus] + H+ [Golgi apparatus] + UDP [Golgi apparatus]
   Genes: UGT8

88. (arm)
   D-galactosyl-N-acylsphingosine + UDP-galactose => pmet_HMR_0925  (Golgi apparatus)
   Genes: GLT8D1 or B4GALT7 or PIGV or PIGB or POMGNT1 or B4GALT1 or UGGT2 or GALNTL5 or GALNT7 or B4GALT2 or A4GNT or B4GALT6 or PIGZ or GLT8D2 or B4GALT4 or GCNT7 or STT3A or UGGT1 or B4GALNT3 or PIGM or OGT or GBGT1 or B3GNT7 or B4GALT5 or B4GALT3 or B3GALT2 or B3GALNT2 or POGLUT1 or STT3B or B4GALNT2 or MGAT5B or B3GNT2 or B3GALT1 or FUT9 or POFUT3 or QTGAL or B3GNT4 or B3GNT5 or B3GNT8 or B3GNT3 or FUT7 or B4GALNT4 or B3GALT5 or B3GLCT or ENSG00000189366 or FUT4 or POFUT4 or B3GNT6 or GLT6D1 or MGAT4D or B3GNT9 or ALG1L2

89. (No1)
   5.4616e-08 prot_Q68CQ7 [extracellular] + pmet_HMR_0925 [Golgi apparatus] => digalactosylceramide [Golgi apparatus] + H+ [Golgi apparatus] + UDP [Golgi apparatus]
   Genes: GLT8D1

90. (No2)
   5.4616e-08 prot_Q9UBV7 [extracellular] + pmet_HMR_0925 [Golgi apparatus] => digalactosylceramide [Golgi apparatus] + H+ [Golgi apparatus] + UDP [Golgi apparatus]
   Genes: B4GALT7

91. (No3)
   5.4616e-08 prot_Q9NUD9 [extracellular] + pmet_HMR_0925 [Golgi apparatus] => digalactosylceramide [Golgi apparatus] + H+ [Golgi apparatus] + UDP [Golgi apparatus]
   Genes: PIGV

92. (No4)
   5.4616e-08 prot_Q92521 [extracellular] + pmet_HMR_0925 [Golgi apparatus] => digalactosylceramide [Golgi apparatus] + H+ [Golgi apparatus] + UDP [Golgi apparatus]
   Genes: PIGB

93. (No5)
   5.4616e-08 prot_Q8WZA1 [extracellular] + pmet_HMR_0925 [Golgi apparatus] => digalactosylceramide [Golgi apparatus] + H+ [Golgi apparatus] + UDP [Golgi apparatus]
   Genes: POMGNT1

94. (No6)
   5.4616e-08 prot_P15291 [extracellular] + pmet_HMR_0925 [Golgi apparatus] => digalactosylceramide [Golgi apparatus] + H+ [Golgi apparatus] + UDP [Golgi apparatus]
   Genes: B4GALT1

95. (No7)
   5.4616e-08 prot_Q9NYU1 [extracellular] + pmet_HMR_0925 [Golgi apparatus] => digalactosylceramide [Golgi apparatus] + H+ [Golgi apparatus] + UDP [Golgi apparatus]
   Genes: UGGT2

96. (No8)
   5.4616e-08 prot_Q7Z4T8 [extracellular] + pmet_HMR_0925 [Golgi apparatus] => digalactosylceramide [Golgi apparatus] + H+ [Golgi apparatus] + UDP [Golgi apparatus]
   Genes: GALNTL5

97. (No9)
   5.4616e-08 prot_Q86SF2 [extracellular] + pmet_HMR_0925 [Golgi apparatus] => digalactosylceramide [Golgi apparatus] + H+ [Golgi apparatus] + UDP [Golgi apparatus]
   Genes: GALNT7

98. (No10)
   5.4616e-08 prot_O60909 [extracellular] + pmet_HMR_0925 [Golgi apparatus] => digalactosylceramide [Golgi apparatus] + H+ [Golgi apparatus] + UDP [Golgi apparatus]
   Genes: B4GALT2

99. (No11)
   5.4616e-08 prot_Q9UNA3 [extracellular] + pmet_HMR_0925 [Golgi apparatus] => digalactosylceramide [Golgi apparatus] + H+ [Golgi apparatus] + UDP [Golgi apparatus]
   Genes: A4GNT

100. (No12)
   5.4616e-08 prot_Q9UBX8 [extracellular] + pmet_HMR_0925 [Golgi apparatus] => digalactosylceramide [Golgi apparatus] + H+ [Golgi apparatus] + UDP [Golgi apparatus]
   Genes: B4GALT6

101. (No13)
   5.4616e-08 prot_Q86VD9 [extracellular] + pmet_HMR_0925 [Golgi apparatus] => digalactosylceramide [Golgi apparatus] + H+ [Golgi apparatus] + UDP [Golgi apparatus]
   Genes: PIGZ

102. (No14)
   5.4616e-08 prot_Q9H1C3 [extracellular] + pmet_HMR_0925 [Golgi apparatus] => digalactosylceramide [Golgi apparatus] + H+ [Golgi apparatus] + UDP [Golgi apparatus]
   Genes: GLT8D2

103. (No15)
   7.716e-05 prot_O60513 [extracellular] + pmet_HMR_0925 [Golgi apparatus] => digalactosylceramide [Golgi apparatus] + H+ [Golgi apparatus] + UDP [Golgi apparatus]
   Genes: B4GALT4

104. (No16)
   5.4616e-08 prot_Q6ZNI0 [extracellular] + pmet_HMR_0925 [Golgi apparatus] => digalactosylceramide [Golgi apparatus] + H+ [Golgi apparatus] + UDP [Golgi apparatus]
   Genes: GCNT7

105. (No17)
   0.024172 prot_P46977 [extracellular] + pmet_HMR_0925 [Golgi apparatus] => digalactosylceramide [Golgi apparatus] + H+ [Golgi apparatus] + UDP [Golgi apparatus]
   Genes: STT3A

106. (No18)
   5.4616e-08 prot_Q9NYU2 [extracellular] + pmet_HMR_0925 [Golgi apparatus] => digalactosylceramide [Golgi apparatus] + H+ [Golgi apparatus] + UDP [Golgi apparatus]
   Genes: UGGT1

107. (No19)
   5.4616e-08 prot_Q6L9W6 [extracellular] + pmet_HMR_0925 [Golgi apparatus] => digalactosylceramide [Golgi apparatus] + H+ [Golgi apparatus] + UDP [Golgi apparatus]
   Genes: B4GALNT3

108. (No20)
   5.4616e-08 prot_Q9H3S5 [extracellular] + pmet_HMR_0925 [Golgi apparatus] => digalactosylceramide [Golgi apparatus] + H+ [Golgi apparatus] + UDP [Golgi apparatus]
   Genes: PIGM

109. (No21)
   0.00011201 prot_O15294 [extracellular] + pmet_HMR_0925 [Golgi apparatus] => digalactosylceramide [Golgi apparatus] + H+ [Golgi apparatus] + UDP [Golgi apparatus]
   Genes: OGT

110. (No22)
   5.4616e-08 prot_Q8N5D6 [extracellular] + pmet_HMR_0925 [Golgi apparatus] => digalactosylceramide [Golgi apparatus] + H+ [Golgi apparatus] + UDP [Golgi apparatus]
   Genes: GBGT1

111. (No23)
   5.4616e-08 prot_Q8NFL0 [extracellular] + pmet_HMR_0925 [Golgi apparatus] => digalactosylceramide [Golgi apparatus] + H+ [Golgi apparatus] + UDP [Golgi apparatus]
   Genes: B3GNT7

112. (No24)
   5.4616e-08 prot_O43286 [extracellular] + pmet_HMR_0925 [Golgi apparatus] => digalactosylceramide [Golgi apparatus] + H+ [Golgi apparatus] + UDP [Golgi apparatus]
   Genes: B4GALT5

113. (No25)
   5.4616e-08 prot_O60512 [extracellular] + pmet_HMR_0925 [Golgi apparatus] => digalactosylceramide [Golgi apparatus] + H+ [Golgi apparatus] + UDP [Golgi apparatus]
   Genes: B4GALT3

114. (No26)
   5.4616e-08 prot_O43825 [extracellular] + pmet_HMR_0925 [Golgi apparatus] => digalactosylceramide [Golgi apparatus] + H+ [Golgi apparatus] + UDP [Golgi apparatus]
   Genes: B3GALT2

115. (No27)
   5.4616e-08 prot_Q8NCR0 [extracellular] + pmet_HMR_0925 [Golgi apparatus] => digalactosylceramide [Golgi apparatus] + H+ [Golgi apparatus] + UDP [Golgi apparatus]
   Genes: B3GALNT2

116. (No28)
   0.0076523 prot_Q8NBL1 [extracellular] + pmet_HMR_0925 [Golgi apparatus] => digalactosylceramide [Golgi apparatus] + H+ [Golgi apparatus] + UDP [Golgi apparatus]
   Genes: POGLUT1

117. (No29)
   0.024172 prot_Q8TCJ2 [extracellular] + pmet_HMR_0925 [Golgi apparatus] => digalactosylceramide [Golgi apparatus] + H+ [Golgi apparatus] + UDP [Golgi apparatus]
   Genes: STT3B

118. (No30)
   5.4616e-08 prot_Q8NHY0 [extracellular] + pmet_HMR_0925 [Golgi apparatus] => digalactosylceramide [Golgi apparatus] + H+ [Golgi apparatus] + UDP [Golgi apparatus]
   Genes: B4GALNT2

119. (No31)
   1.3774e-06 prot_Q3V5L5 [extracellular] + pmet_HMR_0925 [Golgi apparatus] => digalactosylceramide [Golgi apparatus] + H+ [Golgi apparatus] + UDP [Golgi apparatus]
   Genes: MGAT5B

120. (No32)
   0.0015694 prot_Q9NY97 [extracellular] + pmet_HMR_0925 [Golgi apparatus] => digalactosylceramide [Golgi apparatus] + H+ [Golgi apparatus] + UDP [Golgi apparatus]
   Genes: B3GNT2

121. (No33)
   5.4616e-08 prot_Q9Y5Z6 [extracellular] + pmet_HMR_0925 [Golgi apparatus] => digalactosylceramide [Golgi apparatus] + H+ [Golgi apparatus] + UDP [Golgi apparatus]
   Genes: B3GALT1

122. (No34)
   5.4616e-08 prot_Q9Y231 [extracellular] + pmet_HMR_0925 [Golgi apparatus] => digalactosylceramide [Golgi apparatus] + H+ [Golgi apparatus] + UDP [Golgi apparatus]
   Genes: FUT9

123. (No35)
   5.4616e-08 prot_Q6P4F1 [extracellular] + pmet_HMR_0925 [Golgi apparatus] => digalactosylceramide [Golgi apparatus] + H+ [Golgi apparatus] + UDP [Golgi apparatus]
   Genes: POFUT3

124. (No36)
   5.4616e-08 prot_Q67FW5 [extracellular] + pmet_HMR_0925 [Golgi apparatus] => digalactosylceramide [Golgi apparatus] + H+ [Golgi apparatus] + UDP [Golgi apparatus]
   Genes: QTGAL

125. (No37)
   0.0015694 prot_Q9C0J1 [extracellular] + pmet_HMR_0925 [Golgi apparatus] => digalactosylceramide [Golgi apparatus] + H+ [Golgi apparatus] + UDP [Golgi apparatus]
   Genes: B3GNT4

126. (No38)
   5.4616e-08 prot_Q9BYG0 [extracellular] + pmet_HMR_0925 [Golgi apparatus] => digalactosylceramide [Golgi apparatus] + H+ [Golgi apparatus] + UDP [Golgi apparatus]
   Genes: B3GNT5

127. (No39)
   5.4616e-08 prot_Q7Z7M8 [extracellular] + pmet_HMR_0925 [Golgi apparatus] => digalactosylceramide [Golgi apparatus] + H+ [Golgi apparatus] + UDP [Golgi apparatus]
   Genes: B3GNT8

128. (No40)
   0.0015694 prot_Q9Y2A9 [extracellular] + pmet_HMR_0925 [Golgi apparatus] => digalactosylceramide [Golgi apparatus] + H+ [Golgi apparatus] + UDP [Golgi apparatus]
   Genes: B3GNT3

129. (No41)
   5.4616e-08 prot_Q11130 [extracellular] + pmet_HMR_0925 [Golgi apparatus] => digalactosylceramide [Golgi apparatus] + H+ [Golgi apparatus] + UDP [Golgi apparatus]
   Genes: FUT7

130. (No42)
   5.4616e-08 prot_Q76KP1 [extracellular] + pmet_HMR_0925 [Golgi apparatus] => digalactosylceramide [Golgi apparatus] + H+ [Golgi apparatus] + UDP [Golgi apparatus]
   Genes: B4GALNT4

131. (No43)
   5.4616e-08 prot_Q9Y2C3 [extracellular] + pmet_HMR_0925 [Golgi apparatus] => digalactosylceramide [Golgi apparatus] + H+ [Golgi apparatus] + UDP [Golgi apparatus]
   Genes: B3GALT5

132. (No44)
   5.4616e-08 prot_Q6Y288 [extracellular] + pmet_HMR_0925 [Golgi apparatus] => digalactosylceramide [Golgi apparatus] + H+ [Golgi apparatus] + UDP [Golgi apparatus]
   Genes: B3GLCT

133. (No45)
   5.4616e-08 prot_Q6GMV1 [extracellular] + pmet_HMR_0925 [Golgi apparatus] => digalactosylceramide [Golgi apparatus] + H+ [Golgi apparatus] + UDP [Golgi apparatus]
   Genes: ENSG00000189366

134. (No46)
   5.4616e-08 prot_P22083 [extracellular] + pmet_HMR_0925 [Golgi apparatus] => digalactosylceramide [Golgi apparatus] + H+ [Golgi apparatus] + UDP [Golgi apparatus]
   Genes: FUT4

135. (No47)
   5.4616e-08 prot_Q495W5 [extracellular] + pmet_HMR_0925 [Golgi apparatus] => digalactosylceramide [Golgi apparatus] + H+ [Golgi apparatus] + UDP [Golgi apparatus]
   Genes: POFUT4

136. (No48)
   3.9739 prot_Q6ZMB0 [extracellular] + pmet_HMR_0925 [Golgi apparatus] => digalactosylceramide [Golgi apparatus] + H+ [Golgi apparatus] + UDP [Golgi apparatus]
   Genes: B3GNT6

137. (No49)
   5.4616e-08 prot_Q7Z4J2 [extracellular] + pmet_HMR_0925 [Golgi apparatus] => digalactosylceramide [Golgi apparatus] + H+ [Golgi apparatus] + UDP [Golgi apparatus]
   Genes: GLT6D1

138. (No50)
   5.4616e-08 prot_A6NG13 [extracellular] + pmet_HMR_0925 [Golgi apparatus] => digalactosylceramide [Golgi apparatus] + H+ [Golgi apparatus] + UDP [Golgi apparatus]
   Genes: MGAT4D

139. (No1)
   ceramide pool [endoplasmic reticulum] + UDP-galactose [endoplasmic reticulum] + 0.015246 prot_Q16880 [extracellular] => D-galactosyl-N-acylsphingosine [endoplasmic reticulum] + H+ [endoplasmic reticulum] + UDP [endoplasmic reticulum]
   Genes: UGT8

140. (arm)
   glucosylceramide pool + UDP-galactose => pmet_HMR_0926  (cytosol)
   Genes: GLT8D1 or B4GALT7 or PIGV or PIGB or POMGNT1 or B4GALT1 or UGGT2 or GALNTL5 or GALNT7 or B4GALT2 or A4GNT or B4GALT6 or PIGZ or GLT8D2 or B4GALT4 or GCNT7 or STT3A or UGGT1 or B4GALNT3 or PIGM or OGT or GBGT1 or B3GNT7 or B4GALT5 or B4GALT3 or B3GALT2 or B3GALNT2 or POGLUT1 or STT3B or B4GALNT2 or MGAT5B or B3GNT2 or B3GALT1 or FUT9 or POFUT3 or QTGAL or B3GNT4 or B3GNT5 or B3GNT8 or B3GNT3 or FUT7 or B4GALNT4 or B3GALT5 or B3GLCT or ENSG00000189366 or FUT4 or POFUT4 or B3GNT6 or GLT6D1 or MGAT4D or B3GNT9 or ALG1L2

141. (No1)
   5.4616e-08 prot_Q68CQ7 [extracellular] + pmet_HMR_0926 [cytosol] => H+ [cytosol] + LacCer pool [cytosol] + UDP [cytosol]
   Genes: GLT8D1

142. (No2)
   5.4616e-08 prot_Q9UBV7 [extracellular] + pmet_HMR_0926 [cytosol] => H+ [cytosol] + LacCer pool [cytosol] + UDP [cytosol]
   Genes: B4GALT7

143. (No3)
   5.4616e-08 prot_Q9NUD9 [extracellular] + pmet_HMR_0926 [cytosol] => H+ [cytosol] + LacCer pool [cytosol] + UDP [cytosol]
   Genes: PIGV

144. (No4)
   5.4616e-08 prot_Q92521 [extracellular] + pmet_HMR_0926 [cytosol] => H+ [cytosol] + LacCer pool [cytosol] + UDP [cytosol]
   Genes: PIGB

145. (No5)
   5.4616e-08 prot_Q8WZA1 [extracellular] + pmet_HMR_0926 [cytosol] => H+ [cytosol] + LacCer pool [cytosol] + UDP [cytosol]
   Genes: POMGNT1

146. (No6)
   5.4616e-08 prot_P15291 [extracellular] + pmet_HMR_0926 [cytosol] => H+ [cytosol] + LacCer pool [cytosol] + UDP [cytosol]
   Genes: B4GALT1

147. (No7)
   5.4616e-08 prot_Q9NYU1 [extracellular] + pmet_HMR_0926 [cytosol] => H+ [cytosol] + LacCer pool [cytosol] + UDP [cytosol]
   Genes: UGGT2

148. (No8)
   5.4616e-08 prot_Q7Z4T8 [extracellular] + pmet_HMR_0926 [cytosol] => H+ [cytosol] + LacCer pool [cytosol] + UDP [cytosol]
   Genes: GALNTL5

149. (No9)
   5.4616e-08 prot_Q86SF2 [extracellular] + pmet_HMR_0926 [cytosol] => H+ [cytosol] + LacCer pool [cytosol] + UDP [cytosol]
   Genes: GALNT7

150. (No10)
   5.4616e-08 prot_O60909 [extracellular] + pmet_HMR_0926 [cytosol] => H+ [cytosol] + LacCer pool [cytosol] + UDP [cytosol]
   Genes: B4GALT2

151. (No11)
   5.4616e-08 prot_Q9UNA3 [extracellular] + pmet_HMR_0926 [cytosol] => H+ [cytosol] + LacCer pool [cytosol] + UDP [cytosol]
   Genes: A4GNT

152. (No12)
   5.4616e-08 prot_Q9UBX8 [extracellular] + pmet_HMR_0926 [cytosol] => H+ [cytosol] + LacCer pool [cytosol] + UDP [cytosol]
   Genes: B4GALT6

153. (No13)
   5.4616e-08 prot_Q86VD9 [extracellular] + pmet_HMR_0926 [cytosol] => H+ [cytosol] + LacCer pool [cytosol] + UDP [cytosol]
   Genes: PIGZ

154. (No14)
   5.4616e-08 prot_Q9H1C3 [extracellular] + pmet_HMR_0926 [cytosol] => H+ [cytosol] + LacCer pool [cytosol] + UDP [cytosol]
   Genes: GLT8D2

155. (No15)
   7.716e-05 prot_O60513 [extracellular] + pmet_HMR_0926 [cytosol] => H+ [cytosol] + LacCer pool [cytosol] + UDP [cytosol]
   Genes: B4GALT4

156. (No16)
   5.4616e-08 prot_Q6ZNI0 [extracellular] + pmet_HMR_0926 [cytosol] => H+ [cytosol] + LacCer pool [cytosol] + UDP [cytosol]
   Genes: GCNT7

157. (No17)
   0.024172 prot_P46977 [extracellular] + pmet_HMR_0926 [cytosol] => H+ [cytosol] + LacCer pool [cytosol] + UDP [cytosol]
   Genes: STT3A

158. (No18)
   5.4616e-08 prot_Q9NYU2 [extracellular] + pmet_HMR_0926 [cytosol] => H+ [cytosol] + LacCer pool [cytosol] + UDP [cytosol]
   Genes: UGGT1

159. (No19)
   5.4616e-08 prot_Q6L9W6 [extracellular] + pmet_HMR_0926 [cytosol] => H+ [cytosol] + LacCer pool [cytosol] + UDP [cytosol]
   Genes: B4GALNT3

160. (No20)
   5.4616e-08 prot_Q9H3S5 [extracellular] + pmet_HMR_0926 [cytosol] => H+ [cytosol] + LacCer pool [cytosol] + UDP [cytosol]
   Genes: PIGM

161. (No21)
   0.00011201 prot_O15294 [extracellular] + pmet_HMR_0926 [cytosol] => H+ [cytosol] + LacCer pool [cytosol] + UDP [cytosol]
   Genes: OGT

162. (No22)
   5.4616e-08 prot_Q8N5D6 [extracellular] + pmet_HMR_0926 [cytosol] => H+ [cytosol] + LacCer pool [cytosol] + UDP [cytosol]
   Genes: GBGT1

163. (No23)
   5.4616e-08 prot_Q8NFL0 [extracellular] + pmet_HMR_0926 [cytosol] => H+ [cytosol] + LacCer pool [cytosol] + UDP [cytosol]
   Genes: B3GNT7

164. (No24)
   5.4616e-08 prot_O43286 [extracellular] + pmet_HMR_0926 [cytosol] => H+ [cytosol] + LacCer pool [cytosol] + UDP [cytosol]
   Genes: B4GALT5

165. (No25)
   5.4616e-08 prot_O60512 [extracellular] + pmet_HMR_0926 [cytosol] => H+ [cytosol] + LacCer pool [cytosol] + UDP [cytosol]
   Genes: B4GALT3

166. (No26)
   5.4616e-08 prot_O43825 [extracellular] + pmet_HMR_0926 [cytosol] => H+ [cytosol] + LacCer pool [cytosol] + UDP [cytosol]
   Genes: B3GALT2

167. (No27)
   5.4616e-08 prot_Q8NCR0 [extracellular] + pmet_HMR_0926 [cytosol] => H+ [cytosol] + LacCer pool [cytosol] + UDP [cytosol]
   Genes: B3GALNT2

168. (No28)
   0.0076523 prot_Q8NBL1 [extracellular] + pmet_HMR_0926 [cytosol] => H+ [cytosol] + LacCer pool [cytosol] + UDP [cytosol]
   Genes: POGLUT1

169. (No29)
   0.024172 prot_Q8TCJ2 [extracellular] + pmet_HMR_0926 [cytosol] => H+ [cytosol] + LacCer pool [cytosol] + UDP [cytosol]
   Genes: STT3B

170. (No30)
   5.4616e-08 prot_Q8NHY0 [extracellular] + pmet_HMR_0926 [cytosol] => H+ [cytosol] + LacCer pool [cytosol] + UDP [cytosol]
   Genes: B4GALNT2

171. (No31)
   1.3774e-06 prot_Q3V5L5 [extracellular] + pmet_HMR_0926 [cytosol] => H+ [cytosol] + LacCer pool [cytosol] + UDP [cytosol]
   Genes: MGAT5B

172. (No32)
   0.0015694 prot_Q9NY97 [extracellular] + pmet_HMR_0926 [cytosol] => H+ [cytosol] + LacCer pool [cytosol] + UDP [cytosol]
   Genes: B3GNT2

173. (No33)
   5.4616e-08 prot_Q9Y5Z6 [extracellular] + pmet_HMR_0926 [cytosol] => H+ [cytosol] + LacCer pool [cytosol] + UDP [cytosol]
   Genes: B3GALT1

174. (No34)
   5.4616e-08 prot_Q9Y231 [extracellular] + pmet_HMR_0926 [cytosol] => H+ [cytosol] + LacCer pool [cytosol] + UDP [cytosol]
   Genes: FUT9

175. (No35)
   5.4616e-08 prot_Q6P4F1 [extracellular] + pmet_HMR_0926 [cytosol] => H+ [cytosol] + LacCer pool [cytosol] + UDP [cytosol]
   Genes: POFUT3

176. (No36)
   5.4616e-08 prot_Q67FW5 [extracellular] + pmet_HMR_0926 [cytosol] => H+ [cytosol] + LacCer pool [cytosol] + UDP [cytosol]
   Genes: QTGAL

177. (No37)
   0.0015694 prot_Q9C0J1 [extracellular] + pmet_HMR_0926 [cytosol] => H+ [cytosol] + LacCer pool [cytosol] + UDP [cytosol]
   Genes: B3GNT4

178. (No38)
   5.4616e-08 prot_Q9BYG0 [extracellular] + pmet_HMR_0926 [cytosol] => H+ [cytosol] + LacCer pool [cytosol] + UDP [cytosol]
   Genes: B3GNT5

179. (No39)
   5.4616e-08 prot_Q7Z7M8 [extracellular] + pmet_HMR_0926 [cytosol] => H+ [cytosol] + LacCer pool [cytosol] + UDP [cytosol]
   Genes: B3GNT8

180. (No40)
   0.0015694 prot_Q9Y2A9 [extracellular] + pmet_HMR_0926 [cytosol] => H+ [cytosol] + LacCer pool [cytosol] + UDP [cytosol]
   Genes: B3GNT3

181. (No41)
   5.4616e-08 prot_Q11130 [extracellular] + pmet_HMR_0926 [cytosol] => H+ [cytosol] + LacCer pool [cytosol] + UDP [cytosol]
   Genes: FUT7

182. (No42)
   5.4616e-08 prot_Q76KP1 [extracellular] + pmet_HMR_0926 [cytosol] => H+ [cytosol] + LacCer pool [cytosol] + UDP [cytosol]
   Genes: B4GALNT4

183. (No43)
   5.4616e-08 prot_Q9Y2C3 [extracellular] + pmet_HMR_0926 [cytosol] => H+ [cytosol] + LacCer pool [cytosol] + UDP [cytosol]
   Genes: B3GALT5

184. (No44)
   5.4616e-08 prot_Q6Y288 [extracellular] + pmet_HMR_0926 [cytosol] => H+ [cytosol] + LacCer pool [cytosol] + UDP [cytosol]
   Genes: B3GLCT

185. (No45)
   5.4616e-08 prot_Q6GMV1 [extracellular] + pmet_HMR_0926 [cytosol] => H+ [cytosol] + LacCer pool [cytosol] + UDP [cytosol]
   Genes: ENSG00000189366

186. (No46)
   5.4616e-08 prot_P22083 [extracellular] + pmet_HMR_0926 [cytosol] => H+ [cytosol] + LacCer pool [cytosol] + UDP [cytosol]
   Genes: FUT4

187. (No47)
   5.4616e-08 prot_Q495W5 [extracellular] + pmet_HMR_0926 [cytosol] => H+ [cytosol] + LacCer pool [cytosol] + UDP [cytosol]
   Genes: POFUT4

188. (No48)
   3.9739 prot_Q6ZMB0 [extracellular] + pmet_HMR_0926 [cytosol] => H+ [cytosol] + LacCer pool [cytosol] + UDP [cytosol]
   Genes: B3GNT6

189. (No49)
   5.4616e-08 prot_Q7Z4J2 [extracellular] + pmet_HMR_0926 [cytosol] => H+ [cytosol] + LacCer pool [cytosol] + UDP [cytosol]
   Genes: GLT6D1

190. (No50)
   5.4616e-08 prot_A6NG13 [extracellular] + pmet_HMR_0926 [cytosol] => H+ [cytosol] + LacCer pool [cytosol] + UDP [cytosol]
   Genes: MGAT4D

191. (arm)
   H2O + sulfatide => pmet_HMR_0790  (lysosome)
   Genes: ARSD or ARSA or ARSL

192. (No1)
   1.6534e-05 prot_P51689 [extracellular] + pmet_HMR_0790 [lysosome] => D-galactosyl-N-acylsphingosine [lysosome] + H+ [lysosome] + sulfate [lysosome]
   Genes: ARSD

193. (No1)
   D-galactosyl-N-acylsphingosine [lysosome] + PAPS [lysosome] + 0.0002572 prot_Q99999 [extracellular] => PAP [lysosome] + sulfatide [lysosome]
   Genes: GAL3ST1

194. (No1)
   D-galactosyl-N-acylsphingosine [lysosome] + H2O [lysosome] + 0.00018275 prot_P54803 [extracellular] => ceramide pool [lysosome] + glucose [lysosome]
   Genes: GALC

195. (No2)
   1.6534e-05 prot_P15289 [extracellular] + pmet_HMR_0790 [lysosome] => D-galactosyl-N-acylsphingosine [lysosome] + H+ [lysosome] + sulfate [lysosome]
   Genes: ARSA

196. (No3)
   1.6534e-05 prot_P51690 [extracellular] + pmet_HMR_0790 [lysosome] => D-galactosyl-N-acylsphingosine [lysosome] + H+ [lysosome] + sulfate [lysosome]
   Genes: ARSL

197. (No51)
   5.4616e-08 prot_Q6UX72 [extracellular] + pmet_HMR_0924 [cytosol] => digalactosylceramide [cytosol] + H+ [cytosol] + UDP [cytosol]
   Genes: B3GNT9

198. (No52)
   5.4616e-08 prot_C9J202 [extracellular] + pmet_HMR_0924 [cytosol] => digalactosylceramide [cytosol] + H+ [cytosol] + UDP [cytosol]
   Genes: ALG1L2

199. (No51)
   5.4616e-08 prot_Q6UX72 [extracellular] + pmet_HMR_0925 [Golgi apparatus] => digalactosylceramide [Golgi apparatus] + H+ [Golgi apparatus] + UDP [Golgi apparatus]
   Genes: B3GNT9

200. (No52)
   5.4616e-08 prot_C9J202 [extracellular] + pmet_HMR_0925 [Golgi apparatus] => digalactosylceramide [Golgi apparatus] + H+ [Golgi apparatus] + UDP [Golgi apparatus]
   Genes: ALG1L2

201. (No51)
   5.4616e-08 prot_Q6UX72 [extracellular] + pmet_HMR_0926 [cytosol] => H+ [cytosol] + LacCer pool [cytosol] + UDP [cytosol]
   Genes: B3GNT9

202. (No52)
   5.4616e-08 prot_C9J202 [extracellular] + pmet_HMR_0926 [cytosol] => H+ [cytosol] + LacCer pool [cytosol] + UDP [cytosol]
   Genes: ALG1L2

Genes: GM2A, GBA1, SAPCD1, ARSD, ARSA, ARSL, GAL3ST1, GALC, STS, SMPD3, SMPD2, SMPD4, SMPD1, ENPP7, HEXB, HEXD, HEXA, NEU2, NEU3, NEU4, NEU1, LCT, GLB1L, GLB1, TMPPE, UGT8, GLT8D1, B4GALT7, PIGV, PIGB, POMGNT1, B4GALT1, UGGT2, GALNTL5, GALNT7, B4GALT2, A4GNT, B4GALT6, PIGZ, GLT8D2, B4GALT4, GCNT7, STT3A, UGGT1, B4GALNT3, PIGM, OGT, GBGT1, B3GNT7, B4GALT5, B4GALT3, B3GALT2, B3GALNT2, POGLUT1, STT3B, B4GALNT2, MGAT5B, B3GNT2, B3GALT1, FUT9, POFUT3, QTGAL, B3GNT4, B3GNT5, B3GNT8, B3GNT3, FUT7, B4GALNT4, B3GALT5, B3GLCT, ENSG00000189366, FUT4, POFUT4, B3GNT6, GLT6D1, MGAT4D, B3GNT9, ALG1L2